Cardiolipin Biosynthesis CL(12:0/17:0/22:0/i-24:0) (SMP0265359)

Organism: Mus musculus
Category: Metabolite Pathway / Metabolic

Description:
Cardiolipin (CL) is an important component of the inner mitochondrial membrane where it constitutes about 20% of the total lipid composition. It is essential for the optimal function of numerous enzymes that are involved in mitochondrial energy metabolism (Wikipedia). Cardiolipin biosynthesis occurs mainly in the mitochondria, but there also exists an alternative synthesis route for CDP-diacylglycerol that takes place in the endoplasmic reticulum. This second route may supplement this pathway. All membrane-localized enzymes are coloured dark green in the image. First, dihydroxyacetone phosphate (or glycerone phosphate) from glycolysis is used by the cytosolic enzyme glycerol-3-phosphate dehydrogenase [NAD(+)] to synthesize sn-glycerol 3-phosphate. Second, the mitochondrial outer membrane enzyme glycerol-3-phosphate acyltransferase esterifies an acyl-group to the sn-1 position of sn-glycerol 3-phosphate to form 1-acyl-sn-glycerol 3-phosphate (lysophosphatidic acid or LPA). Third, the enzyme 1-acyl-sn-glycerol-3-phosphate acyltransferase converts LPA into phosphatidic acid (PA or 1,2-diacyl-sn-glycerol 3-phosphate) by esterifying an acyl-group to the sn-2 position of the glycerol backbone. PA is then transferred to the inner mitochondrial membrane to continue cardiolipin synthesis. Fourth, magnesium-dependent phosphatidate cytidylyltransferase catalyzes the conversion of PA into CDP-diacylglycerol. Fifth, CDP-diacylglycerol--glycerol-3-phosphate 3-phosphatidyltransferase synthesizes phosphatidylglycerophosphate (PGP). Sixth, phosphatidylglycerophosphatase and protein-tyrosine phosphatase dephosphorylates PGP to form phosphatidylglycerol (PG). Last, cardiolipin synthase catalyzes the synthesis of cardiolipin by transferring a phosphatidyl group from a second CDP-diacylglycerol to PG. It requires a divalent metal cation cofactor.

References:
PMID 3027100, PMID 3755721, PMID 3015943, PMID 1721057, PMID 16682971, PMID 16141072